Porphyrin and chlorophyll metabolism in Porphyromonas gingivalis ATCC 33277
Subsystem of 431947.7 (emmamglass/ProbioticsAndWomensHealth), a genome-scale metabolic model of Porphyromonas gingivalis ATCC 33277. It holds 36 reactions and 35 genes.
The model file names no subsystems; reactions are grouped by the subsystem or pathway that their identifiers have in BiGG, VMH, KEGG or MetaCyc, so a group may be only a fragment of its pathway.
Gene identifiers with a prefix, such as pgn:PGN_1259, appear to be sequence matches in KEGG and can belong to other species.

1. L-threonine-O-3-phosphate carboxy-lyase, EC 4.1.1.81
   L-Threonine phosphate + H+ -> CO2 + (R)-1-Aminopropan-2-yl phosphate  (cytosol)
   Genes: pgn:PGN_1259 or pgn:PGN_0010

2. Adenosylcobinamide-Phosphate Synthase, EC 6.3.1.10
   ATP + (R)-1-Aminopropan-2-yl phosphate + Adenosylcobyric acid <-> ADP + Phosphate + H+ + Adenosyl cobinamide phosphate  (cytosol)
   Genes: pgn:PGN_1258

3. rxn04413, EC 2.7.1.156
   GTP + Adenosyl cobinamide <-> Adenosyl cobinamide phosphate + GDP + H+  (cytosol)
   Genes: pgn:PGN_0735

4. Adenosyl cobinamide phosphate guanyltransferase, EC 2.7.7.62
   GTP + Adenosyl cobinamide phosphate <-> Adenosylcobinamide-GDP + PPi  (cytosol)
   Genes: pgn:PGN_0735

5. Cobs, EC 2.7.8.26
   alpha-Ribazole + Adenosylcobinamide-GDP <-> H+ + GMP + Calomide  (cytosol)
   Genes: pgn:PGN_0737

6. Atp:Cob(I)Alamin Co-Beta-Adenosyltransferase, EC 2.5.1.17
   Cbl + ATP <-> Calomide + Triphosphate  (cytosol)
   Genes: pgn:PGN_1261 or pgn:PGN_1221

7. ATP:cobinamide Cobeta-adenosyltransferase, EC 2.5.1.17
   Cobinamide + ATP <-> Triphosphate + Adenosyl cobinamide  (cytosol)
   Genes: pgn:PGN_1261 or pgn:PGN_1221

8. ATP:cob(I)yrinic acid-a,c-diamide Cobeta-adenosyltransferase, EC 2.5.1.17
   Cob(I)yrinate diamide + ATP <-> Adenosyl cobyrinate diamide + Triphosphate  (cytosol)
   Genes: pgn:PGN_1261 or pgn:PGN_1221

9. adenosylcobyric acid synthase (glutamine-hydrolysing), EC 6.3.5.10
   4 H2O + 4 ATP + 4 L-Glutamine + Adenosyl cobyrinate diamide <-> Adenosylcobyric acid + 4 ADP + 4 Phosphate + 4 L-Glutamate + 4 H+  (cytosol)
   Genes: pgn:PGN_1260

10. Cobyrinate:L-Glutamine Amido-Ligase (Adp-Forming), EC 6.3.5.11
   Cobyrinate + 2 H2O + 2 ATP + 2 L-Glutamine <-> 2 ADP + 2 Phosphate + 2 L-Glutamate + 2 H+ + Cob(II)yrinate diamide  (cytosol)
   Genes: pgn:PGN_1262

11. rxn06887, EC 6.3.5.9
   Hydrogenobyrinate + 2 H2O + 2 ATP + 2 L-Glutamine <-> 2 ADP + 2 Phosphate + 2 L-Glutamate + 2 H+ + Hydrogenobyrinate diamide  (cytosol)
   Genes: pgn:PGN_1262

12. Hydrogenobyrinic-Acid-A,C-Diamide:Cobalt Cobalt-Ligase (Adp-Forming), EC 6.6.1.2
   Co2+ + Hydrogenobyrinate diamide + H2O + ATP <-> Cob(II)yrinate diamide + ADP + Phosphate + 5 H+  (cytosol)
   Genes: pgn:PGN_0556

13. adenosylcobinamide amidohydrolase, EC 3.5.1.90
   1-Aminopropan-2-ol + Adenosylcobyric acid <-> Adenosyl cobinamide + H2O  (cytosol)
   Genes: pcag:NCTC12856_00133

14. Adenosyl cobinamide kinase, EC 2.7.1.156
   Adenosyl cobinamide + ATP <-> Adenosyl cobinamide phosphate + ADP + H+  (cytosol)
   Genes: pgn:PGN_0735

15. adenosylcobyric acid:(R)-1-aminopropan-2-ol ligase (ADP-forming), EC 6.3.1.10
   ATP + 1-Aminopropan-2-ol + Adenosylcobyric acid <-> ADP + Phosphate + H+ + Adenosyl cobinamide  (cytosol)
   Genes: pgn:PGN_1258

16. Ferroxidase, Iron Ii:Oxygen Oxidoreductase, EC 1.16.3.1
   O2 + 4 H+ + 4 Fe2+ <-> 4 fe3 + 2 H2O  (cytosol)
   Genes: mik:FOE78_15645

17. S-Adenosyl-L-Methionine:1-Precorrin-6Y C5,15-Methyltransferase (C-12-Decarboxylating), EC 2.1.1.132
   Precorrin 6B + 2 S-Adenosyl-L-methionine <-> Precorrin 8 + CO2 + 2 S-Adenosyl-homocysteine + 2 H+  (cytosol)
   Genes: pgn:PGN_0317

18. S-Adenosyl-L-Methionine:Cobalt-Precorrin-5B (C1)-Methyltransferase, EC 2.1.1.195
   Cobalt-precorrin 5B + S-Adenosyl-L-methionine <-> Cobalt-precorrin 6 + S-Adenosyl-homocysteine + H+  (cytosol)
   Genes: fpa:FPR_29210 or pth:PTH_0951 or fpra:CG447_11805 or pgn:PGN_0315

19. Uroporphyrinogen Methyltransferase, EC 2.1.1.107
   UroporphyrinogenIII + 2 S-Adenosyl-L-methionine <-> 2 S-Adenosyl-homocysteine + H+ + Precorrin 2  (cytosol)
   Genes: cfi:Celf_1266

20. S-Adenosyl-L-methionine:precorrin-4 C20-methyltransferase, EC 2.1.1.130
   S-Adenosyl-L-methionine + Precorrin 2 <-> Precorrin 3A + S-Adenosyl-homocysteine + H+  (cytosol)
   Genes: pgn:PGN_1490

21. S-adenosyl-L-methionine:cobalt-factor-II C20-methyltransferase, EC 2.1.1.151
   Cobalt-precorrin 2 + S-Adenosyl-L-methionine <-> Cobalt-factor III + S-Adenosyl-homocysteine + H+  (cytosol)
   Genes: pgn:PGN_1490

22. S-Adenosyl-L-methionine:precorrin-3B C17-methyltransferase, EC 2.1.1.131
   Precorrin 3B + S-Adenosyl-L-methionine <-> Precorrin 4 + S-Adenosyl-homocysteine + 2 H+  (cytosol)
   Genes: erz:ER308_09770

23. precorrin-3B C17-methyltransferase, EC 2.1.1.131
   Cobalt-precorrin 3 + S-Adenosyl-L-methionine <-> Cobalt-precorrin 4 + S-Adenosyl-homocysteine + H+  (cytosol)
   Genes: erz:ER308_09770

24. S-adenosyl-L-methionine:precorrin-4 C11 methyltransferase, EC 2.1.1.133
   S-Adenosyl-L-methionine + Precorrin 4 <-> Precorrin 5 + S-Adenosyl-homocysteine + H+  (cytosol)
   Genes: mana:MAMMFC1_04004

25. Precorrin-4 C11-Methyltransferase, EC 2.1.1.133
   S-Adenosyl-L-methionine + Cobalt-precorrin 4 <-> S-Adenosyl-homocysteine + Cobalt-precorrin 5  (cytosol)
   Genes: mana:MAMMFC1_04004

26. Cobalt-Precorrin5A Hydrolase, EC 3.7.1.12
   Cobalt-precorrin 5 + H2O <-> H+ + Acetaldehyde + Cobalt-precorrin 5B  (cytosol)
   Genes: erz:ER308_09770

27. S-Adenosyl-L-methionine:uroporphyrin-III C-methyltransferase, EC 1.3.1.76
   Precorrin 2 + NAD <-> Sirohydrochlorin + NADH + 2 H+  (cytosol)
   Genes: cfi:Celf_1266

28. Sirohydrochlorin Ferrochelatase, EC 4.99.1.4
   Fe2+ + Sirohydrochlorin <-> Siroheme + 2 H+  (cytosol)
   Genes: cfi:Celf_1266

29. Anaerobic Cobalt Chelatase, EC 4.99.1.3
   Co2+ + Sirohydrochlorin <-> 2 H+ + Cobalt-precorrin 2  (cytosol)
   Genes: pgn:PGN_0705

30. Hydroxymethylbilane hydro-lyase(cyclizing), EC 4.2.1.75
   Hydroxymethylbilane <-> H2O + UroporphyrinogenIII  (cytosol)
   Genes: pgi:PG_0202 or ial:IALB_0540

31. Coproporphyrinogen-Iii:S-Adenosyl-L-Methionine Oxidoreductase(Decarboxylating), EC 1.3.98.3, 1.3.99.22
   CoproporphyrinogenIII + 2 S-Adenosyl-L-methionine <-> ProtoporphyrinogenIX + 2 CO2 + 2 L-Methionine + 2 5'-Deoxyadenosine  (cytosol)
   Genes: buy:D8S85_13420 or pet:PEIBARAKI_5567

32. Protoporphyrinogen Oxidase (Ppox), EC 1.3.3.4
   3 O2 + 2 ProtoporphyrinogenIX <-> 6 H2O + 2 Protoporphyrin  (cytosol)
   Genes: pgn:PGN_0204

33. Magnesium-protoporphyrin IX chelatase, EC 6.6.1.1
   Mg + Protoporphyrin + H2O + ATP <-> Mg-protoporphyrin IX + ADP + Phosphate + 3 H+  (cytosol)
   Genes: naj:B1756_11035 or paut:Pdca_14000 or hlm:DV707_02860 or mka:MK0192

34. FCLT, EC 4.99.1.1
   Protoporphyrin + Fe2+ <-> Heme + 2 H+  (cytosol)
   Genes: pgn:PGN_0240

35. CobT, EC 2.4.2.21
   Dimethylbenzimidazole + Nicotinate ribonucleotide <-> H+ + Niacin + alpha-Ribazole 5'-phosphate  (cytosol)
   Genes: pgn:PGN_0736

36. alpha-ribazole 5-phosphate phosphatase, EC 3.1.3.73
   alpha-Ribazole 5'-phosphate + H2O -> alpha-Ribazole + Phosphate  (cytosol)
   Genes: pgn:PGN_1973 or pgn:PGN_0738

Genes: pgn:PGN_1259, pgn:PGN_0010, pgn:PGN_0556, pcag:NCTC12856_00133, fpa:FPR_29210, pth:PTH_0951, fpra:CG447_11805, pgn:PGN_0315, cfi:Celf_1266, mik:FOE78_15645, pgn:PGN_1490, naj:B1756_11035, paut:Pdca_14000, hlm:DV707_02860, mka:MK0192, pgn:PGN_1973, pgn:PGN_0738, pgn:PGN_0735, pgn:PGN_0317, erz:ER308_09770, pgn:PGN_1262, pgn:PGN_0240, pgn:PGN_1261, pgn:PGN_1221, mana:MAMMFC1_04004, pgi:PG_0202, ial:IALB_0540, pgn:PGN_1260, pgn:PGN_0705, pgn:PGN_1258, buy:D8S85_13420, pet:PEIBARAKI_5567, pgn:PGN_0204, pgn:PGN_0737, pgn:PGN_0736